One subsystem of Path2Models BMID000000142499, a genome-scale metabolic model of Candidatus Kinetoplastibacterium galatii TCC219: 11 reactions and 6 genes.
The model assigns no subsystems; reactions are grouped by the KEGG pathway of their KEGG reaction, so a group may be only a fragment of its pathway. Arrows are two-way because the pipeline did not curate directions.

1. Biotinyl-5'-AMP:apo-[carboxylase] ligase (AMP-forming), EC 6.3.4.10, 6.3.4.11, 6.3.4.15, 6.3.4.9
   H(+) + AMP + Holo-[carboxylase] ⇌ biotinyl-5'-AMP + Apo-[carboxylase]  (intracellular)
   Genes: ST1E_0140

2. biotin:CoA ligase (AMP-forming), EC 6.2.1.11, 6.3.4.10, 6.3.4.11, 6.3.4.15, 6.3.4.9
   H(+) + ATP + biotin ⇌ diphosphate(3-) + biotinyl-5'-AMP  (intracellular)
   Genes: ST1E_0140

3. 3-hydroxyglutaryl-[acp]-methyl-ester:NADP+ oxidoreductase, EC 1.1.1.100
   H(+) + NADPH + 3-Ketoglutaryl-[acp] methyl ester ⇌ NADP(+) + 3-Hydroxyglutaryl-[acp] methyl ester  (intracellular)
   Genes: ST1E_0826

4. 3-hydroxyglutaryl-[acp]-methyl-ester hydro-lyase, EC 4.2.1.59
   H2O + Enoylglutaryl-[acp] methyl ester ⇌ 3-Hydroxyglutaryl-[acp] methyl ester  (intracellular)
   Genes: ST1E_0643

5. glutaryl-[acp]-methyl-ester:NADP+ oxidoreductase, EC 1.3.1.10
   H(+) + NADPH + Enoylglutaryl-[acp] methyl ester ⇌ NADP(+) + Glutaryl-[acp] methyl ester  (intracellular)
   Genes: ST1E_0023

6. glutaryl-[acp]-methyl-ester:malonyl-[acyl-carrier protein] C-acyltransferase (decarboxylating), EC 2.3.1.179, 2.3.1.41
   CO(2) + holo-[acyl-carrier protein] + 3-Ketopimeloyl-[acp] methyl ester ⇌ carboxyacetyl-[acyl-carrier protein] + Glutaryl-[acp] methyl ester  (intracellular)
   Genes: ST1E_0824

7. S-adenosyl-L-methionine:malonyl-CoA O-methyltransferase, EC 2.1.1.197
   H(+) + S-adenosyl-L-homocysteine + Malonyl-[acp] methyl ester ⇌ S-adenosyl-L-methionine + carboxyacetyl-[acyl-carrier protein]  (intracellular)
   Genes: ST1E_0072

8. malonyl-[acyl-carrier protein]-methyl-ester:malonyl-[acyl-carrier protein] C-acyltransferase, EC 2.3.1.179, 2.3.1.41
   CO(2) + holo-[acyl-carrier protein] + 3-Ketoglutaryl-[acp] methyl ester ⇌ carboxyacetyl-[acyl-carrier protein] + Malonyl-[acp] methyl ester  (intracellular)
   Genes: ST1E_0824

9. 3-hydroxypimeloyl-[acp]-methyl-ester:NADP+ oxidoreductase, EC 1.1.1.100
   H(+) + NADPH + 3-Ketopimeloyl-[acp] methyl ester ⇌ NADP(+) + 3-Hydroxypimeloyl-[acp] methyl ester  (intracellular)
   Genes: ST1E_0826

10. 3-hydroxypimeloyl-[acp]-methyl-ester hydro-lyase, EC 4.2.1.59
   H2O + Enoylpimeloyl-[acp] methyl ester ⇌ 3-Hydroxypimeloyl-[acp] methyl ester  (intracellular)
   Genes: ST1E_0643

11. pimelyl-[acyl-carrier protein]-methyl-ester:NADP+ oxidoreductase, EC 1.3.1.10
   H(+) + NADPH + Enoylpimeloyl-[acp] methyl ester ⇌ Pimelyl-[acyl-carrier protein] methyl ester + NADP(+)  (intracellular)
   Genes: ST1E_0023

Genes: ST1E_0140, ST1E_0072, ST1E_0826, ST1E_0643, ST1E_0023, ST1E_0824

Subsystem: Biotin metabolism